Transport, extracellular in Collinsella massiliensis GD3
Subsystem of EMBL GEMs Collinsella massiliensis GD3, a genome-scale metabolic model of Collinsella massiliensis GD3. It holds 21 reactions and 3 genes.
The model file names no subsystems; reactions are grouped by the subsystem or pathway that their identifiers have in BiGG, VMH, KEGG or MetaCyc, so a group may be only a fragment of its pathway.

1. Acetaldehyde reversible transport (ACALDt)
   Acetaldehyde [extracellular space] <-> Acetaldehyde [cytosol]
   Genes: none (spontaneous)

2. Butyrate transport via proton symport, reversible (BUTt2r)
   Butyrate (n-C4:0) [extracellular space] + H+ [extracellular space] <-> Butyrate (n-C4:0) [cytosol] + H+ [cytosol]

3. Benzoate transport (diffusion) (BZt)
   Benzoate [extracellular space] <-> Benzoate [cytosol]
   Genes: none (spontaneous)

4. Choline transport via proton symport (CHLt2)
   Choline [extracellular space] + H+ [extracellular space] <-> Choline [cytosol] + H+ [cytosol]

5. CO2 transporter via diffusion (CO2t)
   CO2 [extracellular space] <-> CO2 [cytosol]
   Genes: none (spontaneous)

6. M-diaminopimelic acid ABC transport (DAPabc)
   ATP [cytosol] + H2O [cytosol] + Meso-2,6-Diaminoheptanedioate [extracellular space] -> Meso-2,6-Diaminoheptanedioate [cytosol] + ADP [cytosol] + H+ [cytosol] + Phosphate [cytosol]

7. D lactate transport via proton symport (D_LACt2)
   H+ [extracellular space] + D-Lactate [extracellular space] <-> H+ [cytosol] + D-Lactate [cytosol]

8. H2O transport via diffusion (H2Ot)
   H2O [extracellular space] <-> H2O [cytosol]
   Genes: none (spontaneous)

9. H2St
   Hydrogen sulfide [extracellular space] <-> Hydrogen sulfide [cytosol]
   Genes: none (spontaneous)

10. L-idonate transport via proton symport, reversible (IDONt2r), EC 3.6.3
   H+ [extracellular space] + L-Idonate [extracellular space] <-> H+ [cytosol] + L-Idonate [cytosol]

11. Potassium reversible transport  via proton symport (Kt2r)
   H+ [extracellular space] + Potassium [extracellular space] -> H+ [cytosol] + Potassium [cytosol]
   Genes: WP_019240170.1

12. Lactose transport via proton symport (LCTSt)
   H+ [extracellular space] + Lactose [extracellular space] <-> H+ [cytosol] + Lactose [cytosol]

13. Melibiose transport in via symport (MELIBt2)
   H+ [extracellular space] + Melibiose [extracellular space] -> H+ [cytosol] + Melibiose [cytosol]

14. Sodium proton antiporter  HNA is 11 (NAt3_1)
   Sodium [cytosol] + H+ [extracellular space] -> H+ [cytosol] + Sodium [extracellular space]
   Genes: WP_019239224.1

15. Ammonia reversible transport (NH4t)
   Ammonium [extracellular space] <-> Ammonium [cytosol]
   Genes: none (spontaneous)

16. O2 transport  diffusion (O2t)
   O2 [extracellular space] <-> O2 [cytosol]
   Genes: none (spontaneous)

17. Phosphate reversible transport via symport (PIt2r)
   H+ [extracellular space] + Phosphate [extracellular space] <-> H+ [cytosol] + Phosphate [cytosol]
   Genes: WP_019238689.1

18. Pantothenate sodium symporter (PNTOt4)
   Sodium [extracellular space] + (R)-Pantothenate [extracellular space] <-> Sodium [cytosol] + (R)-Pantothenate [cytosol]

19. Putrescine transport in via proton symport, reversible (PTRCt2)
   H+ [extracellular space] + Putrescine [extracellular space] -> H+ [cytosol] + Putrescine [cytosol]

20. Succinate transport via proton symport (SUCCt2r)
   H+ [extracellular space] + Succinate [extracellular space] <-> H+ [cytosol] + Succinate [cytosol]

21. Uridine transport in via sodium symport (URIt4)
   Sodium [extracellular space] + Uridine [extracellular space] -> Sodium [cytosol] + Uridine [cytosol]